One subsystem of Gut microbiome atlas model msp_0416, a genome-scale metabolic model of [Bacteroides] sp. CAG:709 (metagenomic species pangenome msp_0416): 3 reactions.
The model file names no subsystems; reactions are grouped by the subsystem or pathway that their identifiers have in BiGG, VMH, KEGG or MetaCyc, so a group may be only a fragment of its pathway.

reaction | equation | compartment | EC | gene rule | PMID
L-Glutamate racemase | L-Glutamate <=> D-Glutamate | cytosol | 5.1.1.3 | - | -
UDP-N-acetylmuramoyl-L-alanine:D-glutamate ligase(ADP-forming) | ATP + D-Glutamate + UDP-N-acetylmuramoyl-L-alanine => ADP + Phosphate + H+ + UDP-N-acetylmuramoyl-L-alanyl-D-glutamate | cytosol | 6.3.2.9 | - | -
UDP-N-acetylmuramate:L-alanine ligase (ADP-forming) | ATP + L-Alanine + UDP-MurNAc => ADP + Phosphate + H+ + UDP-N-acetylmuramoyl-L-alanine | cytosol | 6.3.2.8 | - | -

Subsystem: D-Glutamine and D-glutamate metabolism